Atrazine degradation - Amycolatopsis sp. BJA-103
KEGG pathway amyb00791
Organism: Amycolatopsis sp. BJA-103 (Prokaryotes > Bacteria > Actinomycetota > Amycolatopsis)
Projected from a reference pathway through KEGG orthologs, so not all of it need apply to this organism.
Class: Metabolism > Xenobiotics biodegradation and metabolism

## Reactions
* Urea => CO2. Urea + H2O <=> CO2 + 2 Ammonia (R00131, EC 3.5.1.5). Catalysed by urease subunit alpha: BKN51_29520; urease subunit beta: BKN51_29525; urease subunit gamma: BKN51_29530.
* Urea => Urea-1-carboxylate. ATP + Urea + HCO3- <=> ADP + Orthophosphate + Urea-1-carboxylate (R00774, EC 6.3.4.6). Catalysed by urea/guanidine carboxylase: BKN51_09155, BKN51_05735.
* Urea-1-carboxylate => CO2. Urea-1-carboxylate + H2O <=> 2 CO2 + 2 Ammonia (R00005, EC 3.5.1.54). Catalysed by allophanate hydrolase: BKN51_03945, BKN51_05730.
* Urea => HCO3-. Urea + 2 H2O <=> HCO3- + 2 Ammonia (R13420, EC 3.5.1.5). Catalysed by urease subunit alpha: BKN51_29520; urease subunit beta: BKN51_29525; urease subunit gamma: BKN51_29530.
* ATP + Guanidine + HCO3- <=> ADP + Orthophosphate + Carboxyguanidine (R13626, EC 6.3.4.26). Catalysed by urea/guanidine carboxylase: BKN51_09155, BKN51_05735.
